One subsystem of EMBL GEMs Prevotella timonensis 4401737 DSM 22865 JCM 15640, a genome-scale metabolic model of Prevotella timonensis 4401737 DSM 22865 JCM 15640: 3 reactions and 1 gene.
The model file names no subsystems; reactions are grouped by the subsystem or pathway that their identifiers have in BiGG, VMH, KEGG or MetaCyc, so a group may be only a fragment of its pathway.

1. Hydroxymethylpyrimidine kinase (CTP)
   4-Amino-5-hydroxymethyl-2-methylpyrimidine + CTP -> 4-Amino-2-methyl-5-phosphomethylpyrimidine + CDP + H+  (cytosol)
   Genes: BN35_RS03295

2. Hydroxymethylpyrimidine kinase (UTP)
   4-Amino-5-hydroxymethyl-2-methylpyrimidine + UTP -> 4-Amino-2-methyl-5-phosphomethylpyrimidine + H+ + UDP  (cytosol)
   Genes: BN35_RS03295

3. Hydroxymethylpyrimidine kinase (GTP)
   4-Amino-5-hydroxymethyl-2-methylpyrimidine + GTP -> 4-Amino-2-methyl-5-phosphomethylpyrimidine + GDP + H+  (cytosol)
   Genes: BN35_RS03295

Subsystem: Vitamins and Cofactor Biosynthesis